Pathway: Biosynthesis of secondary metabolites - Geotalea uraniireducens (part 1 of 2)
KEGG pathway gur01110
Organism: Geotalea uraniireducens (Prokaryotes > Bacteria > Thermodesulfobacteriota > Geotalea)
Genes are placed on KEGG's reference pathway by orthology. The organism may not use every step.
Class: Pathway map

Valine/isoleucine biosynthesis, pyruvate => valine / 2-oxobutanoate => isoleucine (module M00019, complete in this genome)
(1) Pyruvate <=> (S)-2-Acetolactate. (S)-2-Acetolactate + CO2 <=> 2 Pyruvate (R00226, EC 2.2.1.6). Catalysed by acetolactate synthase I/II/III large subunit: Gura_0620, Gura_3720; acetolactate synthase I/III small subunit: Gura_3719.
(2) (S)-2-Acetolactate <=> 3-Hydroxy-3-methyl-2-oxobutanoic acid (R05071, EC 1.1.1.86). Catalysed by ketol-acid reductoisomerase: Gura_3718.
(3) 3-Hydroxy-3-methyl-2-oxobutanoic acid <=> (R)-2,3-Dihydroxy-3-methylbutanoate. (R)-2,3-Dihydroxy-3-methylbutanoate + NADP+ <=> 3-Hydroxy-3-methyl-2-oxobutanoic acid + NADPH + H+ (R04440, EC 1.1.1.86). Catalysed by ketol-acid reductoisomerase: Gura_3718.
  Alternative to steps 2-3: (S)-2-Acetolactate => (R)-2,3-Dihydroxy-3-methylbutanoate. (R)-2,3-Dihydroxy-3-methylbutanoate + NADP+ <=> (S)-2-Acetolactate + NADPH + H+ (R04439, EC 1.1.1.86). Catalysed by ketol-acid reductoisomerase: Gura_3718.
(4) (R)-2,3-Dihydroxy-3-methylbutanoate <=> 3-Methyl-2-oxobutanoic acid. (R)-2,3-Dihydroxy-3-methylbutanoate <=> 3-Methyl-2-oxobutanoic acid + H2O (R04441, EC 4.2.1.9). Catalysed by dihydroxy-acid dehydratase: Gura_3721.
(5) 3-Methyl-2-oxobutanoic acid <=> L-Valine. L-Valine + 2-Oxoglutarate <=> 3-Methyl-2-oxobutanoic acid + L-Glutamate (R01214, EC 2.6.1.42). Catalysed by branched-chain amino acid aminotransferase: Gura_3951.
(6) New starting compound: 2-Oxobutanoate <=> (S)-2-Aceto-2-hydroxybutanoate. Pyruvate + 2-Oxobutanoate <=> (S)-2-Aceto-2-hydroxybutanoate + CO2 (R08648, EC 2.2.1.6). Catalysed by acetolactate synthase I/II/III large subunit: Gura_0620, Gura_3720; acetolactate synthase I/III small subunit: Gura_3719.
(7) (S)-2-Aceto-2-hydroxybutanoate <=> (R)-3-Hydroxy-3-methyl-2-oxopentanoate (R05069, EC 1.1.1.86). Catalysed by ketol-acid reductoisomerase: Gura_3718.
(8) (R)-3-Hydroxy-3-methyl-2-oxopentanoate <=> (R)-2,3-Dihydroxy-3-methylpentanoate. (R)-2,3-Dihydroxy-3-methylpentanoate + NADP+ <=> (R)-3-Hydroxy-3-methyl-2-oxopentanoate + NADPH + H+ (R05068, EC 1.1.1.86). Catalysed by ketol-acid reductoisomerase: Gura_3718.
(9) (R)-2,3-Dihydroxy-3-methylpentanoate <=> (S)-3-Methyl-2-oxopentanoic acid. (R)-2,3-Dihydroxy-3-methylpentanoate <=> (S)-3-Methyl-2-oxopentanoic acid + H2O (R05070, EC 4.2.1.9). Catalysed by dihydroxy-acid dehydratase: Gura_3721.
(10) (S)-3-Methyl-2-oxopentanoic acid <=> L-Isoleucine. L-Isoleucine + 2-Oxoglutarate <=> (S)-3-Methyl-2-oxopentanoic acid + L-Glutamate (R02199, EC 2.6.1.42). Catalysed by branched-chain amino acid aminotransferase: Gura_3951.

Lysine biosynthesis, DAP aminotransferase pathway, aspartate => lysine (module M00527, complete in this genome)
(1) L-Aspartate <=> 4-Phospho-L-aspartate. ATP + L-Aspartate <=> ADP + 4-Phospho-L-aspartate (R00480, EC 2.7.2.4). Catalysed by aspartate kinase: Gura_2318.
(2) 4-Phospho-L-aspartate <=> L-Aspartate 4-semialdehyde. L-Aspartate 4-semialdehyde + Orthophosphate + NADP+ <=> 4-Phospho-L-aspartate + NADPH + H+ (R02291, EC 1.2.1.11). Catalysed by aspartate-semialdehyde dehydrogenase: Gura_1046, Gura_1047.
(3) L-Aspartate 4-semialdehyde <=> (2S,4S)-4-Hydroxy-2,3,4,5-tetrahydrodipicolinate. L-Aspartate 4-semialdehyde + Pyruvate <=> (2S,4S)-4-Hydroxy-2,3,4,5-tetrahydrodipicolinate + H2O (R10147, EC 4.3.3.7). Catalysed by 4-hydroxy-tetrahydrodipicolinate synthase: Gura_0234.
(4) (2S,4S)-4-Hydroxy-2,3,4,5-tetrahydrodipicolinate <=> 2,3,4,5-Tetrahydrodipicolinate. 2,3,4,5-Tetrahydrodipicolinate + NAD+ + H2O <=> (2S,4S)-4-Hydroxy-2,3,4,5-tetrahydrodipicolinate + NADH + H+ (R04198, EC 1.17.1.8). Catalysed by 4-hydroxy-tetrahydrodipicolinate reductase: Gura_0235. Alternatively: 2,3,4,5-Tetrahydrodipicolinate + NADP+ + H2O <=> (2S,4S)-4-Hydroxy-2,3,4,5-tetrahydrodipicolinate + NADPH + H+ (R04199, EC 1.17.1.8). Catalysed by 4-hydroxy-tetrahydrodipicolinate reductase: Gura_0235.
(5) 2,3,4,5-Tetrahydrodipicolinate <=> LL-2,6-Diaminoheptanedioate. LL-2,6-Diaminoheptanedioate + 2-Oxoglutarate <=> 2,3,4,5-Tetrahydrodipicolinate + L-Glutamate + H2O (R07613, EC 2.6.1.83). Catalysed by LL-diaminopimelate aminotransferase: Gura_0238.
(6) LL-2,6-Diaminoheptanedioate <=> meso-2,6-Diaminoheptanedioate (R02735, EC 5.1.1.7). Catalysed by diaminopimelate epimerase: Gura_3911.
(7) meso-2,6-Diaminoheptanedioate <=> L-Lysine. meso-2,6-Diaminoheptanedioate <=> L-Lysine + CO2 (R00451, EC 4.1.1.20). Catalysed by diaminopimelate decarboxylase: Gura_0233.

Siroheme biosynthesis, glutamyl-tRNA => siroheme (module M00846, complete in this genome)
(1) L-Glutamyl-tRNA(Glu) <=> (S)-4-Amino-5-oxopentanoate. L-Glutamyl-tRNA(Glu) + NADPH + H+ <=> (S)-4-Amino-5-oxopentanoate + tRNA(Glu) + NADP+ (R04109, EC 1.2.1.70). Catalysed by glutamyl-tRNA reductase: Gura_0360.
(2) (S)-4-Amino-5-oxopentanoate <=> 5-Aminolevulinate. 5-Aminolevulinate <=> (S)-4-Amino-5-oxopentanoate (R02272, EC 5.4.3.8). Catalysed by glutamate-1-semialdehyde 2,1-aminomutase: Gura_4245.
(3) 5-Aminolevulinate <=> Porphobilinogen. 2 5-Aminolevulinate <=> Porphobilinogen + 2 H2O (R00036, EC 4.2.1.24). Catalysed by porphobilinogen synthase: Gura_0347.
(4) Porphobilinogen <=> Hydroxymethylbilane. 4 Porphobilinogen + H2O <=> Hydroxymethylbilane + 4 Ammonia (R00084, EC 2.5.1.61). Catalysed by hydroxymethylbilane synthase: Gura_0359.
(5) Hydroxymethylbilane <=> Uroporphyrinogen III. Hydroxymethylbilane <=> Uroporphyrinogen III + H2O (R03165, EC 4.2.1.75). Catalysed by uroporphyrinogen III methyltransferase / synthase: Gura_0358.
(6) Uroporphyrinogen III <=> Precorrin 2. 2 S-Adenosyl-L-methionine + Uroporphyrinogen III <=> 2 S-Adenosyl-L-homocysteine + Precorrin 2 (R03194, EC 2.1.1.107). Catalysed by uroporphyrinogen III methyltransferase / synthase: Gura_0358.
(7) Precorrin 2 <=> Sirohydrochlorin. Precorrin 2 + NAD+ <=> Sirohydrochlorin + NADH + H+ (R03947, EC 1.3.1.76). Catalysed by precorrin-2 dehydrogenase: Gura_0362.
(8) Sirohydrochlorin <=> Siroheme. Siroheme + 2 H+ <=> Fe2+ + Sirohydrochlorin (R02864, EC 4.99.1.4). Catalysed by sirohydrochlorin ferrochelatase: Gura_0032.

Shikimate pathway, phosphoenolpyruvate + erythrose-4P => chorismate (module M00022, complete in this genome)
(1) Phosphoenolpyruvate + D-Erythrose 4-phosphate <=> 2-Dehydro-3-deoxy-D-arabino-heptonate 7-phosphate. Phosphoenolpyruvate + D-Erythrose 4-phosphate + H2O <=> 2-Dehydro-3-deoxy-D-arabino-heptonate 7-phosphate + Orthophosphate (R01826, EC 2.5.1.54). Catalysed by 3-deoxy-7-phosphoheptulonate synthase: Gura_1738; 3-deoxy-7-phosphoheptulonate synthase: Gura_0027, Gura_4302.
(2) 2-Dehydro-3-deoxy-D-arabino-heptonate 7-phosphate <=> 3-Dehydroquinate. 2-Dehydro-3-deoxy-D-arabino-heptonate 7-phosphate <=> 3-Dehydroquinate + Orthophosphate (R03083, EC 4.2.3.4). Catalysed by 3-dehydroquinate synthase: Gura_1820.
(3) 3-Dehydroquinate <=> 3-Dehydroshikimate. 3-Dehydroquinate <=> 3-Dehydroshikimate + H2O (R03084, EC 4.2.1.10). Catalysed by 3-dehydroquinate dehydratase II: Gura_1823.
(4) 3-Dehydroshikimate <=> Shikimate. Shikimate + NADP+ <=> 3-Dehydroshikimate + NADPH + H+ (R02413, EC 1.1.1.25). Catalysed by shikimate dehydrogenase: Gura_2683.
(5) Shikimate <=> Shikimate 3-phosphate. ATP + Shikimate <=> ADP + Shikimate 3-phosphate (R02412, EC 2.7.1.71). Catalysed by shikimate kinase: Gura_1819.
(6) Shikimate 3-phosphate <=> 5-O-(1-Carboxyvinyl)-3-phosphoshikimate. Phosphoenolpyruvate + Shikimate 3-phosphate <=> Orthophosphate + 5-O-(1-Carboxyvinyl)-3-phosphoshikimate (R03460, EC 2.5.1.19). Catalysed by 3-phosphoshikimate 1-carboxyvinyltransferase: Gura_1464.
(7) 5-O-(1-Carboxyvinyl)-3-phosphoshikimate <=> Chorismate. 5-O-(1-Carboxyvinyl)-3-phosphoshikimate <=> Chorismate + Orthophosphate (R01714, EC 4.2.3.5). Catalysed by chorismate synthase: Gura_1818.

Tryptophan biosynthesis, chorismate => tryptophan (module M00023, complete in this genome)
(1) Chorismate <=> Anthranilate. Chorismate + Ammonia <=> Anthranilate + Pyruvate + H2O (R00985, EC 4.1.3.27). Catalysed by anthranilate synthase component I: Gura_1731; anthranilate synthase component II: Gura_1732. Alternatively: Chorismate + L-Glutamine <=> Anthranilate + Pyruvate + L-Glutamate (R00986, EC 4.1.3.27). Catalysed by anthranilate synthase component I: Gura_1731; anthranilate synthase component II: Gura_1732.
(2) Anthranilate <=> N-(5-Phospho-D-ribosyl)anthranilate. N-(5-Phospho-D-ribosyl)anthranilate + Diphosphate <=> Anthranilate + 5-Phospho-alpha-D-ribose 1-diphosphate (R01073, EC 2.4.2.18). Catalysed by anthranilate phosphoribosyltransferase: Gura_1733.
(3) N-(5-Phospho-D-ribosyl)anthranilate <=> 1-(2-Carboxyphenylamino)-1-deoxy-D-ribulose 5-phosphate (R03509, EC 5.3.1.24). Catalysed by phosphoribosylanthranilate isomerase: Gura_1736.
(4) 1-(2-Carboxyphenylamino)-1-deoxy-D-ribulose 5-phosphate <=> Indoleglycerol phosphate. 1-(2-Carboxyphenylamino)-1-deoxy-D-ribulose 5-phosphate <=> Indoleglycerol phosphate + CO2 + H2O (R03508, EC 4.1.1.48). Catalysed by indole-3-glycerol phosphate synthase: Gura_1734.
(5) Indoleglycerol phosphate <=> L-Tryptophan. L-Serine + Indoleglycerol phosphate <=> L-Tryptophan + D-Glyceraldehyde 3-phosphate + H2O (R02722, EC 4.2.1.20). Catalysed by tryptophan synthase alpha chain: Gura_3280; tryptophan synthase beta chain: Gura_2532, Gura_3288; tryptophan synthase beta chain: Gura_1735.

Pantothenate biosynthesis, valine/L-aspartate => pantothenate (module M00119, complete in this genome)
(1) L-Valine <=> 3-Methyl-2-oxobutanoic acid. Reaction R01214 (Gura_3951), as in step 5 of module M00019.
(2) 3-Methyl-2-oxobutanoic acid <=> 2-Dehydropantoate. 5,10-Methylenetetrahydrofolate + 3-Methyl-2-oxobutanoic acid + H2O <=> Tetrahydrofolate + 2-Dehydropantoate (R01226, EC 2.1.2.11). Catalysed by 3-methyl-2-oxobutanoate hydroxymethyltransferase: Gura_2078.
(3) 2-Dehydropantoate <=> (R)-Pantoate. (R)-Pantoate + NADP+ <=> 2-Dehydropantoate + NADPH + H+ (R02472, EC 1.1.1.169). Catalysed by 2-dehydropantoate 2-reductase: Gura_2230.
(4) New starting compound: L-Aspartate <=> beta-Alanine. L-Aspartate <=> beta-Alanine + CO2 (R00489, EC 4.1.1.11). Catalysed by aspartate 1-decarboxylase: Gura_2080.
(5) (R)-Pantoate + beta-Alanine <=> Pantothenate. ATP + (R)-Pantoate + beta-Alanine <=> AMP + Diphosphate + Pantothenate (R02473, EC 6.3.2.1). Catalysed by pantoate--beta-alanine ligase: Gura_2079.

Leucine biosynthesis, 2-oxoisovalerate => 2-oxoisocaproate (module M00432, complete in this genome)
(1) 3-Methyl-2-oxobutanoic acid + Acetyl-CoA <=> alpha-Isopropylmalate. alpha-Isopropylmalate + CoA <=> Acetyl-CoA + 3-Methyl-2-oxobutanoic acid + H2O (R01213, EC 2.3.3.13). Catalysed by 2-isopropylmalate synthase: Gura_2317, Gura_3715.
(2) alpha-Isopropylmalate <=> (2R,3S)-3-Isopropylmalate. alpha-Isopropylmalate <=> 2-Isopropylmaleate + H2O (R03968, EC 4.2.1.33). Catalysed by 3-isopropylmalate/(R)-2-methylmalate dehydratase large subunit: Gura_3709; 3-isopropylmalate/(R)-2-methylmalate dehydratase small subunit: Gura_3708. Then: (2R,3S)-3-Isopropylmalate <=> 2-Isopropylmaleate + H2O (R04001, EC 4.2.1.33). Catalysed by 3-isopropylmalate/(R)-2-methylmalate dehydratase large subunit: Gura_3709; 3-isopropylmalate/(R)-2-methylmalate dehydratase small subunit: Gura_3708.
(3) (2R,3S)-3-Isopropylmalate => 4-Methyl-2-oxopentanoate. (2R,3S)-3-Isopropylmalate + NAD+ <=> (2S)-2-Isopropyl-3-oxosuccinate + NADH + H+ (R04426, EC 1.1.1.85). Catalysed by 3-isopropylmalate dehydrogenase: Gura_1045. Then: 4-Methyl-2-oxopentanoate + CO2 <=> (2S)-2-Isopropyl-3-oxosuccinate (R01652). Non-enzymatic.

dTDP-L-Rha biosynthesis, Glc-1P => dTDP-L-Rha (module M00793, complete in this genome)
(1) D-Glucose 1-phosphate <=> dTDP-glucose. dTTP + D-Glucose 1-phosphate <=> Diphosphate + dTDP-glucose (R02328, EC 2.7.7.24). Catalysed by glucose-1-phosphate thymidylyltransferase: Gura_2862.
(2) dTDP-glucose <=> dTDP-4-oxo-6-deoxy-D-glucose. dTDP-glucose <=> dTDP-4-oxo-6-deoxy-D-glucose + H2O (R06513, EC 4.2.1.46). Catalysed by dTDP-glucose 4,6-dehydratase: Gura_3273.
(3) dTDP-4-oxo-6-deoxy-D-glucose <=> dTDP-4-dehydro-beta-L-rhamnose (R06514, EC 5.1.3.13). Catalysed by dTDP-4-dehydrorhamnose 3,5-epimerase: Gura_2861.
(4) dTDP-4-dehydro-beta-L-rhamnose <=> dTDP-L-rhamnose. dTDP-L-rhamnose + NADP+ <=> dTDP-4-dehydro-beta-L-rhamnose + NADPH + H+ (R02777, EC 1.1.1.133). Catalysed by dTDP-4-dehydrorhamnose reductase: Gura_3272.

Cysteine biosynthesis, serine => cysteine (module M00021, complete in this genome)
(1) L-Serine <=> O-Acetyl-L-serine. L-Serine + Acetyl-CoA <=> O-Acetyl-L-serine + CoA (R00586, EC 2.3.1.30). Catalysed by serine O-acetyltransferase: Gura_1495.
(2) O-Acetyl-L-serine + Hydrogen sulfide <=> L-Cysteine. O-Acetyl-L-serine + Hydrogen sulfide <=> L-Cysteine + Acetate (R00897, EC 2.5.1.47). Catalysed by cysteine synthase: Gura_3859, Gura_3907.

Histidine biosynthesis, PRPP => histidine (module M00026, partly present)
(1) 5-Phospho-alpha-D-ribose 1-diphosphate <=> 1-(5-Phospho-D-ribosyl)-ATP. 1-(5-Phospho-D-ribosyl)-ATP + Diphosphate <=> ATP + 5-Phospho-alpha-D-ribose 1-diphosphate (R01071, EC 2.4.2.17). Catalysed by ATP phosphoribosyltransferase: Gura_3242, Gura_4058; ATP phosphoribosyltransferase regulatory subunit: Gura_0661.
(2) 1-(5-Phospho-D-ribosyl)-ATP <=> Phosphoribosyl-AMP. 1-(5-Phospho-D-ribosyl)-ATP + H2O <=> Phosphoribosyl-AMP + Diphosphate (R04035, EC 3.6.1.31). Catalysed by phosphoribosyl-ATP pyrophosphohydrolase: Gura_4052.
(3) Phosphoribosyl-AMP <=> 5-(5-Phospho-D-ribosylaminoformimino)-1-(5-phosphoribosyl)-imidazole-4-carboxamide. Phosphoribosyl-AMP + H2O <=> 5-(5-Phospho-D-ribosylaminoformimino)-1-(5-phosphoribosyl)-imidazole-4-carboxamide (R04037, EC 3.5.4.19). Catalysed by phosphoribosyl-AMP cyclohydrolase: Gura_3243.
(4) 5-(5-Phospho-D-ribosylaminoformimino)-1-(5-phosphoribosyl)-imidazole-4-carboxamide <=> N-(5'-Phospho-D-1'-ribulosylformimino)-5-amino-1-(5''-phospho-D-ribosyl)-4-imidazolecarboxamide (R04640, EC 5.3.1.16). Catalysed by phosphoribosylformimino-5-aminoimidazole carboxamide ribotide isomerase: Gura_4054.
(5) N-(5'-Phospho-D-1'-ribulosylformimino)-5-amino-1-(5''-phospho-D-ribosyl)-4-imidazolecarboxamide <=> D-erythro-1-(Imidazol-4-yl)glycerol 3-phosphate. N-(5'-Phospho-D-1'-ribulosylformimino)-5-amino-1-(5''-phospho-D-ribosyl)-4-imidazolecarboxamide + L-Glutamine <=> D-erythro-1-(Imidazol-4-yl)glycerol 3-phosphate + 1-(5'-Phosphoribosyl)-5-amino-4-imidazolecarboxamide + L-Glutamate (R04558, EC 4.3.2.10). Catalysed by imidazole glycerol-phosphate synthase subunit HisF: Gura_1692, Gura_4053; imidazole glycerol-phosphate synthase subunit HisH: Gura_1691, Gura_4055.
(6) D-erythro-1-(Imidazol-4-yl)glycerol 3-phosphate <=> 3-(Imidazol-4-yl)-2-oxopropyl phosphate. D-erythro-1-(Imidazol-4-yl)glycerol 3-phosphate <=> 3-(Imidazol-4-yl)-2-oxopropyl phosphate + H2O (R03457, EC 4.2.1.19). Catalysed by imidazoleglycerol-phosphate dehydratase: Gura_4056.
(7) 3-(Imidazol-4-yl)-2-oxopropyl phosphate <=> L-Histidinol phosphate. L-Histidinol phosphate + 2-Oxoglutarate <=> 3-(Imidazol-4-yl)-2-oxopropyl phosphate + L-Glutamate (R03243, EC 2.6.1.9). Catalysed by histidinol-phosphate aminotransferase: Gura_4286.
(8) L-Histidinol phosphate <=> L-Histidinol. Reaction R03013. No gene is listed for this step.
(9) L-Histidinol <=> L-Histidinal. L-Histidinol + NAD+ <=> L-Histidinal + NADH + H+ (R03012, EC 1.1.1.23). Catalysed by histidinol dehydrogenase: Gura_4057.
(10) L-Histidinal <=> L-Histidine. L-Histidinal + H2O + NAD+ <=> L-Histidine + NADH + H+ (R01163, EC 1.1.1.23). Catalysed by histidinol dehydrogenase: Gura_4057.

Heme biosynthesis, plants and bacteria, glutamate => heme (module M00121, partly present)
(1) L-Glutamate <=> L-Glutamyl-tRNA(Glu). tRNA(Glu) + L-Glutamate + ATP <=> L-Glutamyl-tRNA(Glu) + Diphosphate + AMP (R05578, EC 6.1.1.17). Catalysed by glutamyl-tRNA synthetase: Gura_2300.
(2) L-Glutamyl-tRNA(Glu) <=> (S)-4-Amino-5-oxopentanoate. Reaction R04109 (Gura_0360), as in step 1 of module M00846.
(3) (S)-4-Amino-5-oxopentanoate <=> 5-Aminolevulinate. Reaction R02272 (Gura_4245), as in step 2 of module M00846.
(4) 5-Aminolevulinate <=> Porphobilinogen. Reaction R00036 (Gura_0347), as in step 3 of module M00846.
(5) Porphobilinogen <=> Hydroxymethylbilane. Reaction R00084 (Gura_0359), as in step 4 of module M00846.
(6) Hydroxymethylbilane <=> Uroporphyrinogen III. Reaction R03165 (Gura_0358), as in step 5 of module M00846.
(7) Uroporphyrinogen III <=> Coproporphyrinogen III. Uroporphyrinogen III <=> Coproporphyrinogen III + 4 CO2 (R03197, EC 4.1.1.37). Catalysed by uroporphyrinogen decarboxylase: Gura_0015.
(8) Coproporphyrinogen III <=> Protoporphyrinogen IX. Reaction R03220 or R06895. No gene is listed for this step.
(9) Protoporphyrinogen IX <=> Protoporphyrin. Protoporphyrinogen IX + 3 Oxygen <=> Protoporphyrin + 3 Hydrogen peroxide (R03222, EC 1.3.3.4). Catalysed by protoporphyrinogen/coproporphyrinogen III oxidase: Gura_0144, Gura_0933.
(10) Protoporphyrin <=> Heme. Protoporphyrin + Fe2+ <=> Heme + 2 H+ (R00310, EC 4.98.1.1). Catalysed by protoporphyrin/coproporphyrin ferrochelatase: Gura_0173.

Riboflavin biosynthesis, plants and bacteria, GTP => riboflavin/FMN/FAD (module M00125, partly present)
(1) GTP <=> 2,5-Diamino-6-(5-phospho-D-ribosylamino)pyrimidin-4(3H)-one. GTP + 4 H2O <=> Formate + 2,5-Diamino-6-(5-phospho-D-ribosylamino)pyrimidin-4(3H)-one + 2 Orthophosphate (R00425, EC 3.5.4.25). Catalysed by 3,4-dihydroxy 2-butanone 4-phosphate synthase / GTP cyclohydrolase II: Gura_2181.
(2) 2,5-Diamino-6-(5-phospho-D-ribosylamino)pyrimidin-4(3H)-one <=> 5-Amino-6-(5'-phosphoribosylamino)uracil. 2,5-Diamino-6-(5-phospho-D-ribosylamino)pyrimidin-4(3H)-one + H2O <=> 5-Amino-6-(5'-phosphoribosylamino)uracil + Ammonia (R03459, EC 3.5.4.26). Catalysed by diaminohydroxyphosphoribosylaminopyrimidine deaminase / 5-amino-6-(5-phosphoribosylamino)uracil reductase: Gura_2183.
(3) 5-Amino-6-(5'-phosphoribosylamino)uracil <=> 5-Amino-6-(5'-phospho-D-ribitylamino)uracil. 5-Amino-6-(5'-phospho-D-ribitylamino)uracil + NADP+ <=> 5-Amino-6-(5'-phosphoribosylamino)uracil + NADPH + H+ (R03458, EC 1.1.1.193). Catalysed by diaminohydroxyphosphoribosylaminopyrimidine deaminase / 5-amino-6-(5-phosphoribosylamino)uracil reductase: Gura_2183.
(4) 5-Amino-6-(5'-phospho-D-ribitylamino)uracil <=> 5-Amino-6-(1-D-ribitylamino)uracil. Reaction R07280. No gene is listed for this step.
(5) New starting compound: D-Ribulose 5-phosphate <=> L-3,4-Dihydroxybutan-2-one 4-phosphate. D-Ribulose 5-phosphate <=> L-3,4-Dihydroxybutan-2-one 4-phosphate + Formate (R07281, EC 4.1.99.12). Catalysed by 3,4-dihydroxy 2-butanone 4-phosphate synthase / GTP cyclohydrolase II: Gura_2181.
(6) 5-Amino-6-(1-D-ribitylamino)uracil + L-3,4-Dihydroxybutan-2-one 4-phosphate <=> 6,7-Dimethyl-8-(D-ribityl)lumazine. 5-Amino-6-(1-D-ribitylamino)uracil + L-3,4-Dihydroxybutan-2-one 4-phosphate <=> 6,7-Dimethyl-8-(D-ribityl)lumazine + 2 H2O + Orthophosphate (R04457, EC 2.5.1.78). Catalysed by 6,7-dimethyl-8-ribityllumazine synthase: Gura_2180.
(7) 6,7-Dimethyl-8-(D-ribityl)lumazine <=> Riboflavin. 2 6,7-Dimethyl-8-(D-ribityl)lumazine <=> Riboflavin + 5-Amino-6-(1-D-ribitylamino)uracil (R00066, EC 2.5.1.9). Catalysed by riboflavin synthase: Gura_2182.
(8) Riboflavin <=> FMN. ATP + Riboflavin <=> ADP + FMN (R00549, EC 2.7.1.26). Catalysed by riboflavin kinase / FMN adenylyltransferase: Gura_2686.
(9) FMN <=> FAD. ATP + FMN <=> Diphosphate + FAD (R00161, EC 2.7.7.2). Catalysed by riboflavin kinase / FMN adenylyltransferase: Gura_2686.

C5 isoprenoid biosynthesis, non-mevalonate pathway (module M00096, partly present)
(1) D-Glyceraldehyde 3-phosphate + Pyruvate <=> 1-Deoxy-D-xylulose 5-phosphate. Pyruvate + D-Glyceraldehyde 3-phosphate <=> 1-Deoxy-D-xylulose 5-phosphate + CO2 (R05636, EC 2.2.1.7). Catalysed by 1-deoxy-D-xylulose-5-phosphate synthase: Gura_1018, Gura_2175.
(2) 1-Deoxy-D-xylulose 5-phosphate <=> 2-C-Methyl-D-erythritol 4-phosphate. 2-C-Methyl-D-erythritol 4-phosphate + NADP+ <=> 1-Deoxy-D-xylulose 5-phosphate + NADPH + H+ (R05688, EC 1.1.1.267). Catalysed by 1-deoxy-D-xylulose-5-phosphate reductoisomerase: Gura_3727.
(3) 2-C-Methyl-D-erythritol 4-phosphate <=> 4-(Cytidine 5'-diphospho)-2-C-methyl-D-erythritol. 2-C-Methyl-D-erythritol 4-phosphate + CTP <=> 4-(Cytidine 5'-diphospho)-2-C-methyl-D-erythritol + Diphosphate (R05633, EC 2.7.7.60). Catalysed by 2-C-methyl-D-erythritol 4-phosphate cytidylyltransferase: Gura_4163.
(4) 4-(Cytidine 5'-diphospho)-2-C-methyl-D-erythritol <=> 2-Phospho-4-(cytidine 5'-diphospho)-2-C-methyl-D-erythritol. 4-(Cytidine 5'-diphospho)-2-C-methyl-D-erythritol + ATP <=> 2-Phospho-4-(cytidine 5'-diphospho)-2-C-methyl-D-erythritol + ADP (R05634, EC 2.7.1.148). Catalysed by 4-diphosphocytidyl-2-C-methyl-D-erythritol kinase: Gura_3683.
(5) 2-Phospho-4-(cytidine 5'-diphospho)-2-C-methyl-D-erythritol <=> 2-C-Methyl-D-erythritol 2,4-cyclodiphosphate. 2-Phospho-4-(cytidine 5'-diphospho)-2-C-methyl-D-erythritol <=> 2-C-Methyl-D-erythritol 2,4-cyclodiphosphate + CMP (R05637, EC 4.6.1.12). Catalysed by 2-C-methyl-D-erythritol 2,4-cyclodiphosphate synthase: Gura_4164.
(6) 2-C-Methyl-D-erythritol 2,4-cyclodiphosphate <=> 1-Hydroxy-2-methyl-2-butenyl 4-diphosphate. 2-C-Methyl-D-erythritol 2,4-cyclodiphosphate + 2 Reduced ferredoxin <=> 1-Hydroxy-2-methyl-2-butenyl 4-diphosphate + H2O + 2 Oxidized ferredoxin (R08689, EC 1.17.7.1). Catalysed by (E)-4-hydroxy-3-methylbut-2-enyl-diphosphate synthase: Gura_2799. Alternatively: 1-Hydroxy-2-methyl-2-butenyl 4-diphosphate + H2O + Oxidized flavodoxin <=> 2-C-Methyl-D-erythritol 2,4-cyclodiphosphate + Reduced flavodoxin (R10859, EC 1.17.7.3). Catalysed by (E)-4-hydroxy-3-methylbut-2-enyl-diphosphate synthase: Gura_2799.
(7) 1-Hydroxy-2-methyl-2-butenyl 4-diphosphate <=> Isopentenyl diphosphate. 1-Hydroxy-2-methyl-2-butenyl 4-diphosphate + 2 Reduced ferredoxin + 2 H+ <=> Isopentenyl diphosphate + 2 Oxidized ferredoxin + H2O (R05884, EC 1.17.7.4). Catalysed by 4-hydroxy-3-methylbut-2-en-1-yl diphosphate reductase: Gura_1466.
(8) Isopentenyl diphosphate <=> Dimethylallyl diphosphate. Reaction R01123. No gene is listed for this step.

Threonine biosynthesis, aspartate => homoserine => threonine (module M00018, partly present)
(1) L-Aspartate <=> 4-Phospho-L-aspartate. Reaction R00480 (Gura_2318), as in step 1 of module M00527.
(2) 4-Phospho-L-aspartate <=> L-Aspartate 4-semialdehyde. Reaction R02291 (Gura_1046, Gura_1047), as in step 2 of module M00527.
(3) L-Aspartate 4-semialdehyde <=> L-Homoserine. L-Homoserine + NAD+ <=> L-Aspartate 4-semialdehyde + NADH + H+ (R01773, EC 1.1.1.3). Catalysed by homoserine dehydrogenase: Gura_2178. Alternatively: L-Homoserine + NADP+ <=> L-Aspartate 4-semialdehyde + NADPH + H+ (R01775, EC 1.1.1.3). Catalysed by homoserine dehydrogenase: Gura_2178.
(4) L-Homoserine <=> O-Phospho-L-homoserine. Reaction R01771. No gene is listed for this step.
(5) O-Phospho-L-homoserine <=> L-Threonine. O-Phospho-L-homoserine + H2O <=> L-Threonine + Orthophosphate (R01466, EC 4.2.3.1). Catalysed by threonine synthase: Gura_1892.

Ornithine-ammonia cycle (module M00978, partly present)
(1) Ammonia <=> L-Glutamine. ATP + L-Glutamate + Ammonia <=> ADP + Orthophosphate + L-Glutamine (R00253, EC 6.3.1.2). Catalysed by glutamine synthetase: Gura_2228.
(2) L-Glutamine <=> Carbamoyl phosphate. 2 ATP + L-Glutamine + HCO3- + H2O <=> 2 ADP + Orthophosphate + L-Glutamate + Carbamoyl phosphate (R00575, EC 6.3.5.5). Catalysed by carbamoyl-phosphate synthase large subunit: Gura_1864; carbamoyl-phosphate synthase small subunit: Gura_1858.
(3) Carbamoyl phosphate <=> L-Citrulline. Carbamoyl phosphate + L-Ornithine <=> Orthophosphate + L-Citrulline (R01398, EC 2.1.3.3). Catalysed by ornithine carbamoyltransferase: Gura_0227.
(4) L-Citrulline <=> N-(L-Arginino)succinate. ATP + L-Citrulline + L-Aspartate <=> AMP + Diphosphate + N-(L-Arginino)succinate (R01954, EC 6.3.4.5). Catalysed by argininosuccinate synthase: Gura_0228.
(5) N-(L-Arginino)succinate <=> L-Arginine. N-(L-Arginino)succinate <=> Fumarate + L-Arginine (R01086, EC 4.3.2.1). Catalysed by argininosuccinate lyase: Gura_0231.
(6) L-Arginine <=> CO2 + Ammonia. Reaction R13308. No gene is listed for this step.

Glyoxylate cycle (module M00012, partly present)
(1) Acetyl-CoA + Oxaloacetate <=> Citrate. Citrate + CoA <=> Acetyl-CoA + H2O + Oxaloacetate (R00351, EC 2.3.3.1, 2.3.3.5). Catalysed by citrate synthase: Gura_1576; 2-methylcitrate synthase: Gura_0072.
(2) Citrate <=> cis-Aconitate. Citrate <=> cis-Aconitate + H2O (R01325, EC 4.2.1.3). Catalysed by aconitate hydratase: Gura_1265; aconitate hydratase 2 / 2-methylisocitrate dehydratase: Gura_1939.
(3) cis-Aconitate <=> Isocitrate. Isocitrate <=> cis-Aconitate + H2O (R01900, EC 4.2.1.3). Catalysed by aconitate hydratase: Gura_1265; aconitate hydratase 2 / 2-methylisocitrate dehydratase: Gura_1939.
(4) Isocitrate <=> Glyoxylate. Reaction R00479. No gene is listed for this step.
(5) Acetyl-CoA + Glyoxylate => (S)-Malate. Reaction R00472 or R00473 then R10612. No gene is listed for this step.
(6) (S)-Malate <=> Oxaloacetate. (S)-Malate + NAD+ <=> Oxaloacetate + NADH + H+ (R00342, EC 1.1.1.37). Catalysed by malate dehydrogenase: Gura_2193.

Phenylalanine biosynthesis, chorismate => phenylpyruvate => phenylalanine (module M00024, partly present)
(1) Chorismate <=> Prephenate (R01715, EC 5.4.99.5). Catalysed by chorismate mutase: Gura_2488; chorismate mutase / prephenate dehydratase: Gura_1462.
(2) Prephenate <=> Phenylpyruvate. Prephenate <=> Phenylpyruvate + H2O + CO2 (R01373, EC 4.2.1.51). Catalysed by chorismate mutase / prephenate dehydratase: Gura_1462.
(3) Phenylpyruvate <=> L-Phenylalanine. L-Phenylalanine + 2-Oxoglutarate <=> Phenylpyruvate + L-Glutamate (R00694, EC 2.6.1.1, 2.6.1.9). Catalysed by aspartate aminotransferase: Gura_2501; histidinol-phosphate aminotransferase: Gura_4286; aspartate aminotransferase: Gura_3354.

C10-C20 isoprenoid biosynthesis, bacteria (module M00364, partly present)
(1) Dimethylallyl diphosphate + Isopentenyl diphosphate <=> Geranyl diphosphate. Dimethylallyl diphosphate + Isopentenyl diphosphate <=> Diphosphate + Geranyl diphosphate (R01658, EC 2.5.1.1). Catalysed by geranylgeranyl diphosphate synthase, type II: Gura_2176.
(2) Geranyl diphosphate + Isopentenyl diphosphate <=> trans,trans-Farnesyl diphosphate. Geranyl diphosphate + Isopentenyl diphosphate <=> Diphosphate + trans,trans-Farnesyl diphosphate (R02003, EC 2.5.1.10). Catalysed by geranylgeranyl diphosphate synthase, type II: Gura_2176.
(3) trans,trans-Farnesyl diphosphate + Isopentenyl diphosphate <=> Geranylgeranyl diphosphate. trans,trans-Farnesyl diphosphate + Isopentenyl diphosphate <=> Diphosphate + Geranylgeranyl diphosphate (R02061, EC 2.5.1.29). Catalysed by geranylgeranyl diphosphate synthase, type II: Gura_2176.

dTDP-L-olivose biosynthesis (module M00801, partly present)
(1) dTDP-4-oxo-6-deoxy-D-glucose <=> dTDP-3,4-dioxo-2,6-dideoxy-D-glucose. dTDP-4-oxo-6-deoxy-D-glucose <=> dTDP-3,4-dioxo-2,6-dideoxy-D-glucose + H2O (R05518, EC 4.2.1.159). Catalysed by dTDP-4-dehydro-6-deoxy-alpha-D-glucopyranose 2,3-dehydratase: Gura_4278.
(2) dTDP-3,4-dioxo-2,6-dideoxy-D-glucose <=> dTDP-4-oxo-2,6-dideoxy-D-glucose. dTDP-3,4-dioxo-2,6-dideoxy-D-glucose + NADPH + H+ <=> dTDP-4-oxo-2,6-dideoxy-D-glucose + NADP+ (R05526, EC 1.1.1.384). Catalysed by dTDP-3,4-didehydro-2,6-dideoxy-alpha-D-glucose 3-reductase: Gura_4277.
(3) dTDP-4-oxo-2,6-dideoxy-D-glucose <=> dTDP-4-oxo-2,6-dideoxy-L-mannose. Reaction R08597. No gene is listed for this step.
(4) dTDP-4-oxo-2,6-dideoxy-L-mannose <=> dTDP-L-olivose. Reaction R06434. No gene is listed for this step.

Further reactions
  3-Oxo-OPC8-CoA <=> OPC6-CoA. OPC6-CoA + Acetyl-CoA <=> CoA + 3-Oxo-OPC8-CoA (R07891, EC 2.3.1.16). Catalysed by acetyl-CoA acyltransferase: Gura_1592.
  3-Oxo-OPC6-CoA <=> OPC4-CoA. OPC4-CoA + Acetyl-CoA <=> CoA + 3-Oxo-OPC6-CoA (R07895, EC 2.3.1.16). Catalysed by acetyl-CoA acyltransferase: Gura_1592.
  3-Oxo-OPC4-CoA <=> (+)-7-Isojasmonic acid CoA. (+)-7-Isojasmonic acid CoA + Acetyl-CoA <=> CoA + 3-Oxo-OPC4-CoA (R07899, EC 2.3.1.16). Catalysed by acetyl-CoA acyltransferase: Gura_1592.
  Acetyl-CoA <=> Acetoacetyl-CoA. 2 Acetyl-CoA <=> CoA + Acetoacetyl-CoA (R00238, EC 2.3.1.16, 2.3.1.9). Catalysed by acetyl-CoA C-acetyltransferase: Gura_3043, Gura_4354; acetyl-CoA acyltransferase: Gura_1592.
  trans-Anhydromevalonate 5-phosphate <=> Isopentenyl phosphate. trans-Anhydromevalonate 5-phosphate <=> Isopentenyl phosphate + CO2 (R12895, EC 4.1.1.126). Catalysed by flavin prenyltransferase: Gura_4283.
  2-Phosphoglycolate <=> Glycolate. 2-Phosphoglycolate + H2O <=> Glycolate + Orthophosphate (R01334, EC 3.1.3.18). Catalysed by phosphoglycolate phosphatase: Gura_3122.
  Glycolate + Oxygen <=> Glyoxylate + Hydrogen peroxide (R00475, EC 1.1.3.15). Catalysed by glycolate dehydrogenase FAD-linked subunit: Gura_0648, Gura_2199; glycolate dehydrogenase iron-sulfur subunit: Gura_0649, Gura_2198.
  Glycine <=> L-Serine. 5,10-Methylenetetrahydrofolate + Glycine + H2O <=> Tetrahydrofolate + L-Serine (R00945, EC 2.1.2.1). Catalysed by glycine hydroxymethyltransferase: Gura_1881.
  Hydroxypyruvate <=> D-Glycerate. D-Glycerate + NAD+ <=> Hydroxypyruvate + NADH + H+ (R01388, EC 1.1.1.29). Catalysed by glycerate dehydrogenase: Gura_2789.
  Hydroxypyruvate <=> D-Glycerate. D-Glycerate + NADP+ <=> Hydroxypyruvate + NADPH + H+ (R01392, EC 1.1.1.79). Catalysed by glyoxylate/succinic semialdehyde reductase: Gura_0588.
  Glycine <=> Ammonia. Glycine + Tetrahydrofolate + NAD+ <=> 5,10-Methylenetetrahydrofolate + Ammonia + CO2 + NADH + H+ (R01221, EC 1.4.1.27). Catalysed by glycine cleavage system P protein (glycine dehydrogenase) subunit 1: Gura_0337; glycine cleavage system P protein (glycine dehydrogenase) subunit 2: Gura_0336; dihydrolipoyl dehydrogenase: Gura_1264; glycine cleavage system T protein (aminomethyltransferase): Gura_0339; glycine cleavage system H protein: Gura_0338, Gura_1827.
  L-Proline <=> L-Prolyl-[pcp]. L-Proline + Peptidyl-carrier protein + ATP <=> L-Prolyl-[pcp] + AMP + Diphosphate (R06746, EC 6.2.1.53). Catalysed by L-proline---[L-prolyl-carrier protein] ligase: Gura_2351.
  L-Prolyl-[pcp] <=> Pyrrole-2-carbonyl-[pcp]. L-Prolyl-[pcp] + 2 Electron-transferring flavoprotein <=> Pyrrole-2-carbonyl-[pcp] + 2 Reduced electron-transferring flavoprotein (R06747, EC 1.3.8.14). Catalysed by L-prolyl-PCP dehydrogenase: Gura_2352.
  Demethylmenaquinol <=> Menaquinol. Demethylmenaquinol + S-Adenosyl-L-methionine <=> Menaquinol + S-Adenosyl-L-homocysteine (R09736, EC 2.1.1.163). Catalysed by demethylmenaquinone methyltransferase / 2-methoxy-6-polyprenyl-1,4-benzoquinol methylase: Gura_1366.
  4-Hydroxybenzoate + all-trans-Polyprenyl diphosphate <=> 4-Hydroxy-3-polyprenylbenzoate. all-trans-Polyprenyl diphosphate + 4-Hydroxybenzoate <=> 4-Hydroxy-3-polyprenylbenzoate + Diphosphate (R05000, EC 2.5.1.39). Catalysed by 4-hydroxybenzoate polyprenyltransferase: Gura_4282.
  4-Hydroxy-3-polyprenylbenzoate <=> 2-Polyprenylphenol. 2-Polyprenylphenol + CO2 <=> 4-Hydroxy-3-polyprenylbenzoate (R04985, EC 4.1.1.98). Catalysed by 4-hydroxy-3-polyprenylbenzoate decarboxylase: Gura_1842, Gura_2520, Gura_4281; flavin prenyltransferase: Gura_4283.
  2-Methoxy-6-all-trans-polyprenyl-1,4-benzoquinol <=> 5-Methoxy-2-methyl-3-(all-trans-polyprenyl)benzene-1,4-diol. S-Adenosyl-L-methionine + 2-Methoxy-6-all-trans-polyprenyl-1,4-benzoquinol <=> S-Adenosyl-L-homocysteine + 5-Methoxy-2-methyl-3-(all-trans-polyprenyl)benzene-1,4-diol (R09737, EC 2.1.1.201). Catalysed by demethylmenaquinone methyltransferase / 2-methoxy-6-polyprenyl-1,4-benzoquinol methylase: Gura_1366.
  D-Fructose 6-phosphate <=> D-Mannose 6-phosphate. D-Mannose 6-phosphate <=> D-Fructose 6-phosphate (R00772, EC 5.3.1.8). Catalysed by mannose-6-phosphate isomerase: Gura_3271.
  D-Mannose 6-phosphate <=> D-Mannose 1-phosphate (R01818, EC 5.4.2.8). Catalysed by mannose-1-phosphate guanylyltransferase / phosphomannomutase: Gura_0855.
  D-Mannose 1-phosphate <=> GDP-mannose. GTP + D-Mannose 1-phosphate <=> Diphosphate + GDP-mannose (R00885, EC 2.7.7.13). Catalysed by mannose-1-phosphate guanylyltransferase: Gura_3270; mannose-1-phosphate guanylyltransferase / phosphomannomutase: Gura_0855.
  GDP-mannose <=> GDP-L-galactose (R00889, EC 5.1.3.18). Catalysed by GDP-D-mannose 3', 5'-epimerase: Gura_1677.
  Anthraniloyl-CoA <=> 2-Methylquinolin-4-ol. Anthraniloyl-CoA + 2 Malonyl-CoA <=> 2-Methylquinolin-4-ol + 3 CO2 + 3 CoA (R12049, EC 2.3.1.-). Catalysed by acyl carrier protein: Gura_1612, Gura_1878, Gura_2525, Gura_3195, Gura_3612.
  Indoleglycerol phosphate <=> Indole. Indoleglycerol phosphate <=> Indole + D-Glyceraldehyde 3-phosphate (R02340, EC 4.2.1.20). Catalysed by tryptophan synthase alpha chain: Gura_3280; tryptophan synthase beta chain: Gura_2532, Gura_3288; tryptophan synthase beta chain: Gura_1735.
  L-Methionine <=> S-Adenosyl-L-methionine. Orthophosphate + Diphosphate + S-Adenosyl-L-methionine <=> ATP + L-Methionine + H2O (R00177, EC 2.5.1.6). Catalysed by S-adenosylmethionine synthetase: Gura_1332, Gura_1448.
  ADP-glucose <=> Amylose. ADP-glucose + Amylose <=> ADP + Amylose (R02421, EC 2.4.1.21). Catalysed by starch synthase: Gura_0858.
  Starch <=> Maltodextrin. Starch + n H2O <=> (n+1) Maltodextrin (R11261, EC 3.2.1.68). Catalysed by isoamylase: Gura_0805.
  dTDP-3,4-dioxo-2,6-dideoxy-D-glucose <=> dTDP-3-amino-2,3,6-trideoxy-4-keto-D-glucose. dTDP-3,4-dioxo-2,6-dideoxy-D-glucose + L-Glutamate <=> dTDP-3-amino-2,3,6-trideoxy-4-keto-D-glucose + 2-Oxoglutarate (R06631, EC 2.6.1.-). Catalysed by dTDP-3-amino-2,3,6-trideoxy-4-keto-D-glucose/dTDP-3-amino-3,4,6-trideoxy-alpha-D-glucose/dTDP-2,6-dideoxy-D-kanosamine transaminase: Gura_4276.
  dTDP-3-oxo-4,6-dideoxy-D-glucose <=> dTDP-3-amino-3,4,6-trideoxy-D-glucose. dTDP-3-oxo-4,6-dideoxy-D-glucose + L-Glutamate <=> dTDP-3-amino-3,4,6-trideoxy-D-glucose + 2-Oxoglutarate (R06426, EC 2.6.1.106). Catalysed by dTDP-3-amino-2,3,6-trideoxy-4-keto-D-glucose/dTDP-3-amino-3,4,6-trideoxy-alpha-D-glucose/dTDP-2,6-dideoxy-D-kanosamine transaminase: Gura_4276.
  dTDP-3-oxo-2,6-dideoxy-D-glucose <=> dTDP-2,6-dideoxy-D-kanosamine (R08928). Catalysed by dTDP-3-amino-2,3,6-trideoxy-4-keto-D-glucose/dTDP-3-amino-3,4,6-trideoxy-alpha-D-glucose/dTDP-2,6-dideoxy-D-kanosamine transaminase: Gura_4276.
  Fe-coproporphyrin III <=> Heme. Fe-coproporphyrin III + 2 S-Adenosyl-L-methionine <=> Heme + 2 CO2 + 2 5'-Deoxyadenosine + 2 L-Methionine (R12002, EC 1.3.98.6). Catalysed by AdoMet-dependent heme synthase: Gura_0014.
  L-Arogenate <=> L-Phenylalanine. L-Arogenate <=> L-Phenylalanine + H2O + CO2 (R00691, EC 4.2.1.51). Catalysed by chorismate mutase / prephenate dehydratase: Gura_1462.
  trans,trans-Farnesyl diphosphate <=> di-trans,poly-cis-Undecaprenyl diphosphate. trans,trans-Farnesyl diphosphate + 8 Isopentenyl diphosphate <=> di-trans,poly-cis-Undecaprenyl diphosphate + 8 Diphosphate (R06447, EC 2.5.1.31). Catalysed by undecaprenyl diphosphate synthase: Gura_3729.
